# Metabolic pathways - Sinorhizobium mexicanum (part 1 of 10)
KEGG pathway emx01100
Organism: Sinorhizobium mexicanum (Prokaryotes > Bacteria > Alphaproteobacteria > Sinorhizobium)
Projected from a reference pathway through KEGG orthologs, so not all of it need apply to this organism.
Class: Pathway map

[Fatty acid biosynthesis, elongation (module M00083, complete in this genome)]
(1) Acetyl-[acyl-carrier protein] + Malonyl-[acyl-carrier protein] <=> Acetoacetyl-[acp]. Acetyl-[acyl-carrier protein] + Malonyl-[acyl-carrier protein] <=> Acetoacetyl-[acp] + CO2 + Acyl-carrier protein (R04355, EC 2.3.1.179, 2.3.1.41). Catalysed by 3-oxoacyl-[acyl-carrier-protein] synthase I: fabB (FKV68_01490); 3-oxoacyl-[acyl-carrier-protein] synthase II: fabF (FKV68_06165), FKV68_11160, FKV68_11165.
(2) Acetoacetyl-[acp] <=> (3R)-3-Hydroxybutanoyl-[acyl-carrier protein]. (3R)-3-Hydroxybutanoyl-[acyl-carrier protein] + NADP+ <=> Acetoacetyl-[acp] + NADPH + H+ (R04533, EC 1.1.1.100). Catalysed by 3-oxoacyl-[acyl-carrier protein] reductase: FKV68_02210, fabG (FKV68_06155), FKV68_14205, FKV68_16560, FKV68_18085, FKV68_19045, FKV68_20305, FKV68_26035, FKV68_26240, FKV68_32955.
(3) (3R)-3-Hydroxybutanoyl-[acyl-carrier protein] <=> But-2-enoyl-[acyl-carrier protein]. (3R)-3-Hydroxybutanoyl-[acyl-carrier protein] <=> But-2-enoyl-[acyl-carrier protein] + H2O (R04428, EC 4.2.1.59). Catalysed by 3-hydroxyacyl-[acyl-carrier protein] dehydratase / trans-2-decenoyl-[acyl-carrier protein] isomerase: fabA (FKV68_01495); 3-hydroxyacyl-[acyl-carrier-protein] dehydratase: fabZ (FKV68_08070), FKV68_11170.
(4) But-2-enoyl-[acyl-carrier protein] <=> Butyryl-[acp]. Butyryl-[acp] + NAD+ <=> But-2-enoyl-[acyl-carrier protein] + NADH + H+ (R04429, EC 1.3.1.9). Catalysed by enoyl-[acyl-carrier protein] reductase I: fabI (FKV68_01485), fabI (FKV68_04855), fabI (FKV68_28245). Alternatively: Butyryl-[acp] + NADP+ <=> But-2-enoyl-[acyl-carrier protein] + NADPH + H+ (R04430, EC 1.3.1.10). Catalysed by enoyl-[acyl-carrier protein] reductase I: fabI.
(5) Butyryl-[acp] + Malonyl-[acyl-carrier protein] <=> 3-Oxohexanoyl-[acp]. Butyryl-[acp] + Malonyl-[acyl-carrier protein] <=> 3-Oxohexanoyl-[acp] + CO2 + Acyl-carrier protein (R04952, EC 2.3.1.179, 2.3.1.41). Catalysed by 3-oxoacyl-[acyl-carrier-protein] synthase I: fabB; 3-oxoacyl-[acyl-carrier-protein] synthase II: fabF, FKV68_11160, FKV68_11165.
(6) 3-Oxohexanoyl-[acp] <=> (3R)-3-Hydroxyhexanoyl-[acyl-carrier protein]. (3R)-3-Hydroxyhexanoyl-[acyl-carrier protein] + NADP+ <=> 3-Oxohexanoyl-[acp] + NADPH + H+ (R04953, EC 1.1.1.100). Catalysed by 3-oxoacyl-[acyl-carrier protein] reductase: FKV68_02210, fabG, FKV68_14205, FKV68_16560, FKV68_18085, FKV68_19045, FKV68_20305, FKV68_26035, FKV68_26240, FKV68_32955.
(7) (3R)-3-Hydroxyhexanoyl-[acyl-carrier protein] <=> trans-Hex-2-enoyl-[acp]. (3R)-3-Hydroxyhexanoyl-[acyl-carrier protein] <=> trans-Hex-2-enoyl-[acp] + H2O (R04954, EC 4.2.1.59). Catalysed by 3-hydroxyacyl-[acyl-carrier protein] dehydratase / trans-2-decenoyl-[acyl-carrier protein] isomerase: fabA; 3-hydroxyacyl-[acyl-carrier-protein] dehydratase: fabZ, FKV68_11170.
(8) trans-Hex-2-enoyl-[acp] <=> Hexanoyl-[acp]. Hexanoyl-[acp] + NAD+ <=> trans-Hex-2-enoyl-[acp] + NADH + H+ (R04955, EC 1.3.1.9). Catalysed by enoyl-[acyl-carrier protein] reductase I: fabI. Alternatively: Hexanoyl-[acp] + NADP+ <=> trans-Hex-2-enoyl-[acp] + NADPH + H+ (R04956, EC 1.3.1.10). Catalysed by enoyl-[acyl-carrier protein] reductase I: fabI.
(9) Hexanoyl-[acp] + Malonyl-[acyl-carrier protein] <=> 3-Oxooctanoyl-[acp]. Hexanoyl-[acp] + Malonyl-[acyl-carrier protein] <=> 3-Oxooctanoyl-[acp] + CO2 + Acyl-carrier protein (R04957, EC 2.3.1.179, 2.3.1.41). Catalysed by 3-oxoacyl-[acyl-carrier-protein] synthase I: fabB; 3-oxoacyl-[acyl-carrier-protein] synthase II: fabF, FKV68_11160, FKV68_11165.
(10) 3-Oxooctanoyl-[acp] <=> (3R)-3-Hydroxyoctanoyl-[acyl-carrier protein]. (3R)-3-Hydroxyoctanoyl-[acyl-carrier protein] + NADP+ <=> 3-Oxooctanoyl-[acp] + NADPH + H+ (R04536, EC 1.1.1.100). Catalysed by 3-oxoacyl-[acyl-carrier protein] reductase: FKV68_02210, fabG, FKV68_14205, FKV68_16560, FKV68_18085, FKV68_19045, FKV68_20305, FKV68_26035, FKV68_26240, FKV68_32955.
(11) (3R)-3-Hydroxyoctanoyl-[acyl-carrier protein] <=> trans-Oct-2-enoyl-[acp]. (3R)-3-Hydroxyoctanoyl-[acyl-carrier protein] <=> trans-Oct-2-enoyl-[acp] + H2O (R04537, EC 4.2.1.59). Catalysed by 3-hydroxyacyl-[acyl-carrier protein] dehydratase / trans-2-decenoyl-[acyl-carrier protein] isomerase: fabA; 3-hydroxyacyl-[acyl-carrier-protein] dehydratase: fabZ, FKV68_11170.
(12) trans-Oct-2-enoyl-[acp] <=> Octanoyl-[acp]. Octanoyl-[acp] + NAD+ <=> trans-Oct-2-enoyl-[acp] + NADH + H+ (R04958, EC 1.3.1.9). Catalysed by enoyl-[acyl-carrier protein] reductase I: fabI. Alternatively: Octanoyl-[acp] + NADP+ <=> trans-Oct-2-enoyl-[acp] + NADPH + H+ (R04959, EC 1.3.1.10). Catalysed by enoyl-[acyl-carrier protein] reductase I: fabI.
(13) Octanoyl-[acp] + Malonyl-[acyl-carrier protein] <=> 3-Oxodecanoyl-[acp]. Octanoyl-[acp] + Malonyl-[acyl-carrier protein] <=> 3-Oxodecanoyl-[acp] + CO2 + Acyl-carrier protein (R04960, EC 2.3.1.179, 2.3.1.41). Catalysed by 3-oxoacyl-[acyl-carrier-protein] synthase I: fabB; 3-oxoacyl-[acyl-carrier-protein] synthase II: fabF, FKV68_11160, FKV68_11165.
(14) 3-Oxodecanoyl-[acp] <=> (3R)-3-Hydroxydecanoyl-[acyl-carrier protein]. (3R)-3-Hydroxydecanoyl-[acyl-carrier protein] + NADP+ <=> 3-Oxodecanoyl-[acp] + NADPH (R04534, EC 1.1.1.100). Catalysed by 3-oxoacyl-[acyl-carrier protein] reductase: FKV68_02210, fabG, FKV68_14205, FKV68_16560, FKV68_18085, FKV68_19045, FKV68_20305, FKV68_26035, FKV68_26240, FKV68_32955.
(15) (3R)-3-Hydroxydecanoyl-[acyl-carrier protein] <=> trans-Dec-2-enoyl-[acp]. (3R)-3-Hydroxydecanoyl-[acyl-carrier protein] <=> trans-Dec-2-enoyl-[acp] + H2O (R04535, EC 4.2.1.59). Catalysed by 3-hydroxyacyl-[acyl-carrier protein] dehydratase / trans-2-decenoyl-[acyl-carrier protein] isomerase: fabA; 3-hydroxyacyl-[acyl-carrier-protein] dehydratase: fabZ, FKV68_11170.
(16) trans-Dec-2-enoyl-[acp] <=> Decanoyl-[acp]. Decanoyl-[acp] + NAD+ <=> trans-Dec-2-enoyl-[acp] + NADH + H+ (R04961, EC 1.3.1.9). Catalysed by enoyl-[acyl-carrier protein] reductase I: fabI. Alternatively: Decanoyl-[acp] + NADP+ <=> trans-Dec-2-enoyl-[acp] + NADPH + H+ (R04962, EC 1.3.1.10). Catalysed by enoyl-[acyl-carrier protein] reductase I: fabI.
(17) Decanoyl-[acp] + Malonyl-[acyl-carrier protein] <=> 3-Oxododecanoyl-[acp]. Decanoyl-[acp] + Malonyl-[acyl-carrier protein] <=> 3-Oxododecanoyl-[acp] + CO2 + Acyl-carrier protein (R04963, EC 2.3.1.179, 2.3.1.41). Catalysed by 3-oxoacyl-[acyl-carrier-protein] synthase I: fabB; 3-oxoacyl-[acyl-carrier-protein] synthase II: fabF, FKV68_11160, FKV68_11165.
(18) 3-Oxododecanoyl-[acp] <=> (3R)-3-Hydroxydodecanoyl-[acyl-carrier protein]. (3R)-3-Hydroxydodecanoyl-[acyl-carrier protein] + NADP+ <=> 3-Oxododecanoyl-[acp] + NADPH + H+ (R04964, EC 1.1.1.100). Catalysed by 3-oxoacyl-[acyl-carrier protein] reductase: FKV68_02210, fabG, FKV68_14205, FKV68_16560, FKV68_18085, FKV68_19045, FKV68_20305, FKV68_26035, FKV68_26240, FKV68_32955.
(19) (3R)-3-Hydroxydodecanoyl-[acyl-carrier protein] <=> trans-Dodec-2-enoyl-[acp]. (3R)-3-Hydroxydodecanoyl-[acyl-carrier protein] <=> trans-Dodec-2-enoyl-[acp] + H2O (R04965, EC 4.2.1.59). Catalysed by 3-hydroxyacyl-[acyl-carrier protein] dehydratase / trans-2-decenoyl-[acyl-carrier protein] isomerase: fabA; 3-hydroxyacyl-[acyl-carrier-protein] dehydratase: fabZ, FKV68_11170.
(20) trans-Dodec-2-enoyl-[acp] <=> Dodecanoyl-[acyl-carrier protein]. Dodecanoyl-[acyl-carrier protein] + NAD+ <=> trans-Dodec-2-enoyl-[acp] + NADH + H+ (R04724, EC 1.3.1.9). Catalysed by enoyl-[acyl-carrier protein] reductase I: fabI. Alternatively: Dodecanoyl-[acyl-carrier protein] + NADP+ <=> trans-Dodec-2-enoyl-[acp] + NADPH + H+ (R04725, EC 1.3.1.10). Catalysed by enoyl-[acyl-carrier protein] reductase I: fabI.
(21) Dodecanoyl-[acyl-carrier protein] + Malonyl-[acyl-carrier protein] <=> 3-Oxotetradecanoyl-[acp]. Dodecanoyl-[acyl-carrier protein] + Malonyl-[acyl-carrier protein] <=> 3-Oxotetradecanoyl-[acp] + CO2 + Acyl-carrier protein (R04726, EC 2.3.1.179, 2.3.1.41). Catalysed by 3-oxoacyl-[acyl-carrier-protein] synthase I: fabB; 3-oxoacyl-[acyl-carrier-protein] synthase II: fabF, FKV68_11160, FKV68_11165.
(22) 3-Oxotetradecanoyl-[acp] <=> (3R)-3-Hydroxytetradecanoyl-[acyl-carrier protein]. (3R)-3-Hydroxytetradecanoyl-[acyl-carrier protein] + NADP+ <=> 3-Oxotetradecanoyl-[acp] + NADPH + H+ (R04566, EC 1.1.1.100). Catalysed by 3-oxoacyl-[acyl-carrier protein] reductase: FKV68_02210, fabG, FKV68_14205, FKV68_16560, FKV68_18085, FKV68_19045, FKV68_20305, FKV68_26035, FKV68_26240, FKV68_32955.
(23) (3R)-3-Hydroxytetradecanoyl-[acyl-carrier protein] <=> trans-Tetradec-2-enoyl-[acp]. (3R)-3-Hydroxytetradecanoyl-[acyl-carrier protein] <=> trans-Tetradec-2-enoyl-[acp] + H2O (R04568, EC 4.2.1.59). Catalysed by 3-hydroxyacyl-[acyl-carrier protein] dehydratase / trans-2-decenoyl-[acyl-carrier protein] isomerase: fabA; 3-hydroxyacyl-[acyl-carrier-protein] dehydratase: fabZ, FKV68_11170.
(24) trans-Tetradec-2-enoyl-[acp] <=> Tetradecanoyl-[acp]. Tetradecanoyl-[acp] + NAD+ <=> trans-Tetradec-2-enoyl-[acp] + NADH + H+ (R04966, EC 1.3.1.9). Catalysed by enoyl-[acyl-carrier protein] reductase I: fabI. Alternatively: Tetradecanoyl-[acp] + NADP+ <=> trans-Tetradec-2-enoyl-[acp] + NADPH + H+ (R04967, EC 1.3.1.10). Catalysed by enoyl-[acyl-carrier protein] reductase I: fabI.
(25) Tetradecanoyl-[acp] + Malonyl-[acyl-carrier protein] <=> 3-Oxohexadecanoyl-[acp]. Tetradecanoyl-[acp] + Malonyl-[acyl-carrier protein] <=> 3-Oxohexadecanoyl-[acp] + CO2 + Acyl-carrier protein (R04968, EC 2.3.1.179, 2.3.1.41). Catalysed by 3-oxoacyl-[acyl-carrier-protein] synthase I: fabB; 3-oxoacyl-[acyl-carrier-protein] synthase II: fabF, FKV68_11160, FKV68_11165.
(26) 3-Oxohexadecanoyl-[acp] <=> (3R)-3-Hydroxypalmitoyl-[acyl-carrier protein]. (3R)-3-Hydroxypalmitoyl-[acyl-carrier protein] + NADP+ <=> 3-Oxohexadecanoyl-[acp] + NADPH + H+ (R04543, EC 1.1.1.100). Catalysed by 3-oxoacyl-[acyl-carrier protein] reductase: FKV68_02210, fabG, FKV68_14205, FKV68_16560, FKV68_18085, FKV68_19045, FKV68_20305, FKV68_26035, FKV68_26240, FKV68_32955.
(27) (3R)-3-Hydroxypalmitoyl-[acyl-carrier protein] <=> trans-Hexadec-2-enoyl-[acp]. (3R)-3-Hydroxypalmitoyl-[acyl-carrier protein] <=> trans-Hexadec-2-enoyl-[acp] + H2O (R04544, EC 4.2.1.59). Catalysed by 3-hydroxyacyl-[acyl-carrier protein] dehydratase / trans-2-decenoyl-[acyl-carrier protein] isomerase: fabA; 3-hydroxyacyl-[acyl-carrier-protein] dehydratase: fabZ, FKV68_11170.
(28) trans-Hexadec-2-enoyl-[acp] <=> Hexadecanoyl-[acp]. Hexadecanoyl-[acp] + NAD+ <=> trans-Hexadec-2-enoyl-[acp] + NADH + H+ (R04969, EC 1.3.1.9). Catalysed by enoyl-[acyl-carrier protein] reductase I: fabI. Alternatively: Hexadecanoyl-[acp] + NADP+ <=> trans-Hexadec-2-enoyl-[acp] + NADPH + H+ (R04970, EC 1.3.1.10). Catalysed by enoyl-[acyl-carrier protein] reductase I: fabI.

[Reductive pentose phosphate cycle (Calvin cycle) (module M00165, complete in this genome)]
(1) CO2 + D-Ribulose 1,5-bisphosphate <=> 3-Phospho-D-glycerate. D-Ribulose 1,5-bisphosphate + CO2 + H2O <=> 2 3-Phospho-D-glycerate (R00024, EC 4.1.1.39). Catalysed by ribulose-bisphosphate carboxylase large chain: FKV68_33075; ribulose-bisphosphate carboxylase small chain: FKV68_33080.
(2) 3-Phospho-D-glycerate <=> 3-Phospho-D-glyceroyl phosphate. ATP + 3-Phospho-D-glycerate <=> ADP + 3-Phospho-D-glyceroyl phosphate (R01512, EC 2.7.2.3). Catalysed by phosphoglycerate kinase: FKV68_17595.
(3) 3-Phospho-D-glyceroyl phosphate <=> D-Glyceraldehyde 3-phosphate. D-Glyceraldehyde 3-phosphate + Orthophosphate + NAD+ <=> 3-Phospho-D-glyceroyl phosphate + NADH + H+ (R01061, EC 1.2.1.12). Catalysed by glyceraldehyde 3-phosphate dehydrogenase (phosphorylating): gap (FKV68_17585).
(4) D-Glyceraldehyde 3-phosphate <=> Glycerone phosphate (R01015, EC 5.3.1.1). Catalysed by triosephosphate isomerase (TIM): FKV68_07745.
(5) D-Glyceraldehyde 3-phosphate + Glycerone phosphate <=> D-Fructose 1,6-bisphosphate. D-Fructose 1,6-bisphosphate <=> Glycerone phosphate + D-Glyceraldehyde 3-phosphate (R01068, EC 4.1.2.13). Catalysed by fructose-bisphosphate aldolase, class I: FKV68_17600; fructose-bisphosphate aldolase, class II: FKV68_28285, fba (FKV68_33070).
(6) D-Fructose 1,6-bisphosphate <=> D-Fructose 6-phosphate. D-Fructose 1,6-bisphosphate + H2O <=> D-Fructose 6-phosphate + Orthophosphate (R00762, EC 3.1.3.11). Catalysed by fructose-1,6-bisphosphatase I: FKV68_33055.
(7) D-Fructose 6-phosphate + D-Glyceraldehyde 3-phosphate <=> D-Erythrose 4-phosphate + D-Xylulose 5-phosphate (R01067, EC 2.2.1.1). Catalysed by transketolase: tkt (FKV68_17580), FKV68_25885, FKV68_25890, tkt (FKV68_33065).
(8) D-Erythrose 4-phosphate + Glycerone phosphate <=> Sedoheptulose 1,7-bisphosphate. Sedoheptulose 1,7-bisphosphate <=> Glycerone phosphate + D-Erythrose 4-phosphate (R01829, EC 4.1.2.13). Catalysed by fructose-bisphosphate aldolase, class I: FKV68_17600; fructose-bisphosphate aldolase, class II: FKV68_28285, fba.
(9) From the product of step 7: D-Erythrose 4-phosphate + D-Fructose 6-phosphate <=> Sedoheptulose 7-phosphate + D-Glyceraldehyde 3-phosphate. Sedoheptulose 7-phosphate + D-Glyceraldehyde 3-phosphate <=> D-Erythrose 4-phosphate + D-Fructose 6-phosphate (R08575, EC 2.2.1.2). Catalysed by transaldolase: fsa (FKV68_19200).
(10) From the product of step 8: Sedoheptulose 1,7-bisphosphate <=> Sedoheptulose 7-phosphate. Reaction R01845. No gene is listed for this step.
(11) Sedoheptulose 7-phosphate + D-Glyceraldehyde 3-phosphate <=> D-Ribose 5-phosphate + D-Xylulose 5-phosphate (R01641, EC 2.2.1.1). Catalysed by transketolase: tkt, FKV68_25885, FKV68_25890.
(12) D-Ribose 5-phosphate <=> D-Ribulose 5-phosphate (R01056, EC 5.3.1.6). Catalysed by ribose 5-phosphate isomerase A: rpiA (FKV68_10670); ribose 5-phosphate isomerase B: rpiB (FKV68_21060).
(13) From the product of step 11: D-Xylulose 5-phosphate <=> D-Ribulose 5-phosphate. D-Ribulose 5-phosphate <=> D-Xylulose 5-phosphate (R01529, EC 5.1.3.1). Catalysed by ribulose-phosphate 3-epimerase: FKV68_10205, FKV68_33090.
(14) D-Ribulose 5-phosphate <=> D-Ribulose 1,5-bisphosphate. ATP + D-Ribulose 5-phosphate <=> ADP + D-Ribulose 1,5-bisphosphate (R01523, EC 2.7.1.19). Catalysed by phosphoribulokinase: FKV68_33060.

[Tetrahydrofolate biosynthesis, GTP => THF (module M00126, complete in this genome)]
(1) GTP <=> Formamidopyrimidine nucleoside triphosphate. GTP + H2O <=> Formamidopyrimidine nucleoside triphosphate (R00428, EC 3.5.4.16). Catalysed by GTP cyclohydrolase IA: folE (FKV68_07630).
(2) Formamidopyrimidine nucleoside triphosphate <=> 2,5-Diaminopyrimidine nucleoside triphosphate. Formamidopyrimidine nucleoside triphosphate + H2O <=> 2,5-Diaminopyrimidine nucleoside triphosphate + Formate (R05046, EC 3.5.4.16). Catalysed by GTP cyclohydrolase IA: folE.
(3) 2,5-Diaminopyrimidine nucleoside triphosphate <=> 2,5-Diamino-6-(5'-triphosphoryl-3',4'-trihydroxy-2'-oxopentyl)-amino-4-oxopyrimidine (R05048, EC 3.5.4.16). Catalysed by GTP cyclohydrolase IA: folE.
(4) 2,5-Diamino-6-(5'-triphosphoryl-3',4'-trihydroxy-2'-oxopentyl)-amino-4-oxopyrimidine <=> 7,8-Dihydroneopterin 3'-triphosphate. 7,8-Dihydroneopterin 3'-triphosphate + H2O <=> 2,5-Diamino-6-(5'-triphosphoryl-3',4'-trihydroxy-2'-oxopentyl)-amino-4-oxopyrimidine (R04639, EC 3.5.4.16). Catalysed by GTP cyclohydrolase IA: folE.
(5) 7,8-Dihydroneopterin 3'-triphosphate <=> Dihydroneopterin phosphate. Reaction R04638. No gene is listed for this step.
(6) Dihydroneopterin phosphate <=> 7,8-Dihydroneopterin. Reaction R04621. No gene is listed for this step.
* Alternative to steps 5-6: 7,8-Dihydroneopterin 3'-triphosphate <=> 7,8-Dihydroneopterin. 7,8-Dihydroneopterin 3'-triphosphate + 3 H2O <=> 7,8-Dihydroneopterin + 3 Orthophosphate (R04620, EC 3.1.3.1). Catalysed by alkaline phosphatase D: FKV68_19405.
(7) 7,8-Dihydroneopterin <=> 6-(Hydroxymethyl)-7,8-dihydropterin. 7,8-Dihydroneopterin <=> Glycolaldehyde + 6-(Hydroxymethyl)-7,8-dihydropterin (R03504, EC 4.1.2.25). Catalysed by 7,8-dihydroneopterin aldolase/epimerase/oxygenase: folB (FKV68_10450); dihydroneopterin aldolase: FKV68_12990.
(8) 6-(Hydroxymethyl)-7,8-dihydropterin <=> 6-Hydroxymethyl-7,8-dihydropterin diphosphate. ATP + 6-(Hydroxymethyl)-7,8-dihydropterin <=> AMP + 6-Hydroxymethyl-7,8-dihydropterin diphosphate (R03503, EC 2.7.6.3). Catalysed by 2-amino-4-hydroxy-6-hydroxymethyldihydropteridine diphosphokinase: folK (FKV68_10445).
(9) From the product of step 7: 6-(Hydroxymethyl)-7,8-dihydropterin <=> Dihydropteroate. 6-(Hydroxymethyl)-7,8-dihydropterin + 4-Aminobenzoate <=> Dihydropteroate + H2O (R03066, EC 2.5.1.15). Catalysed by dihydropteroate synthase: folP (FKV68_10455).
(10) From the product of step 8: 6-Hydroxymethyl-7,8-dihydropterin diphosphate <=> Dihydropteroate. 6-Hydroxymethyl-7,8-dihydropterin diphosphate + 4-Aminobenzoate <=> Diphosphate + Dihydropteroate (R03067, EC 2.5.1.15). Catalysed by dihydropteroate synthase: folP.
(11) Dihydropteroate <=> Dihydrofolate. ATP + Dihydropteroate + L-Glutamate <=> ADP + Orthophosphate + Dihydrofolate (R02237, EC 6.3.2.12, 6.3.2.17). Catalysed by dihydrofolate synthase / folylpolyglutamate synthase: FKV68_00165.
(12) Dihydrofolate <=> Tetrahydrofolate. Tetrahydrofolate + NAD+ <=> Dihydrofolate + NADH + H+ (R00936, EC 1.5.1.3). Catalysed by dihydrofolate reductase: FKV68_13980. Alternatively: Tetrahydrofolate + NADP+ <=> Dihydrofolate + NADPH + H+ (R00939, EC 1.5.1.3). Catalysed by dihydrofolate reductase: FKV68_13980.

[Pentose phosphate pathway (Pentose phosphate cycle) (module M00004, complete in this genome)]
(1) beta-D-Glucose 6-phosphate <=> D-Glucono-1,5-lactone 6-phosphate. beta-D-Glucose 6-phosphate + NADP+ <=> D-Glucono-1,5-lactone 6-phosphate + NADPH + H+ (R02736, EC 1.1.1.363, 1.1.1.49). Catalysed by glucose-6-phosphate 1-dehydrogenase: zwf (FKV68_03880). Alternatively: beta-D-Glucose 6-phosphate + NAD+ <=> D-Glucono-1,5-lactone 6-phosphate + NADH + H+ (R10907, EC 1.1.1.363). Catalysed by glucose-6-phosphate 1-dehydrogenase: zwf.
(2) D-Glucono-1,5-lactone 6-phosphate <=> 6-Phospho-D-gluconate. D-Glucono-1,5-lactone 6-phosphate + H2O <=> 6-Phospho-D-gluconate (R02035, EC 3.1.1.31). Catalysed by 6-phosphogluconolactonase: pgl (FKV68_03875); 6-phosphogluconolactonase: FKV68_26040, FKV68_30850.
(3) 6-Phospho-D-gluconate <=> D-Ribulose 5-phosphate. 6-Phospho-D-gluconate + NADP+ <=> D-Ribulose 5-phosphate + CO2 + NADPH + H+ (R01528, EC 1.1.1.44). Catalysed by 6-phosphogluconate dehydrogenase: gndA (FKV68_11065). Alternatively: 6-Phospho-D-gluconate + NAD+ <=> D-Ribulose 5-phosphate + CO2 + NADH + H+ (R10221, EC 1.1.1.343). Catalysed by 6-phosphogluconate dehydrogenase: gndA.
(4) D-Ribulose 5-phosphate <=> D-Xylulose 5-phosphate. Reaction R01529 (FKV68_10205, FKV68_33090), as in step 13 of module M00165.
(5) From the product of step 3: D-Ribulose 5-phosphate <=> D-Ribose 5-phosphate. Reaction R01056 (rpiA, rpiB), as in step 12 of module M00165.
(6) D-Ribose 5-phosphate + D-Xylulose 5-phosphate <=> Sedoheptulose 7-phosphate + D-Glyceraldehyde 3-phosphate. Reaction R01641 (tkt, FKV68_25885, FKV68_25890), as in step 11 of module M00165.
(7) Sedoheptulose 7-phosphate + D-Glyceraldehyde 3-phosphate <=> D-Erythrose 4-phosphate + D-Fructose 6-phosphate. Reaction R08575 (fsa), as in step 9 of module M00165.
(8) D-Erythrose 4-phosphate + D-Xylulose 5-phosphate <=> D-Fructose 6-phosphate + D-Glyceraldehyde 3-phosphate. Reaction R01067 (tkt, FKV68_25885, FKV68_25890), as in step 7 of module M00165.
(9) D-Fructose 6-phosphate <=> alpha-D-Glucose 6-phosphate. alpha-D-Glucose 6-phosphate <=> D-Fructose 6-phosphate (R13199, EC 5.3.1.9). Catalysed by glucose-6-phosphate isomerase: FKV68_02850.
(10) alpha-D-Glucose 6-phosphate <=> beta-D-Glucose 6-phosphate (R02739, EC 5.3.1.9). Catalysed by glucose-6-phosphate isomerase: FKV68_02850.

[Citrate cycle (TCA cycle, Krebs cycle) (module M00009, complete in this genome)]
(1) Acetyl-CoA + Oxaloacetate <=> Citrate. Citrate + CoA <=> Acetyl-CoA + H2O + Oxaloacetate (R00351, EC 2.3.3.1). Catalysed by citrate synthase: gltA (FKV68_08090), FKV68_13390.
(2) Citrate <=> Isocitrate. Citrate <=> cis-Aconitate + H2O (R01325, EC 4.2.1.3). Catalysed by aconitate hydratase: acnA (FKV68_19965). Then: Isocitrate <=> cis-Aconitate + H2O (R01900, EC 4.2.1.3). Catalysed by aconitate hydratase: acnA. Alternatively: Citrate <=> Isocitrate (R01324, EC 4.2.1.3). Catalysed by aconitate hydratase: acnA.
(3) Isocitrate <=> 2-Oxoglutarate. Isocitrate + NADP+ <=> Oxalosuccinate + NADPH + H+ (R01899, EC 1.1.1.42). Catalysed by isocitrate dehydrogenase: FKV68_10360. Then: Oxalosuccinate <=> 2-Oxoglutarate + CO2 (R00268, EC 1.1.1.42). Catalysed by isocitrate dehydrogenase: FKV68_10360. Alternatively: Isocitrate + NADP+ <=> 2-Oxoglutarate + CO2 + NADPH + H+ (R00267, EC 1.1.1.42). Catalysed by isocitrate dehydrogenase: FKV68_10360.
(4) 2-Oxoglutarate + Enzyme N6-(lipoyl)lysine => [Dihydrolipoyllysine-residue succinyltransferase] S-succinyldihydrolipoyllysine. 2-Oxoglutarate + Thiamin diphosphate <=> 3-Carboxy-1-hydroxypropyl-ThPP + CO2 (R00621, EC 1.2.4.2). Catalysed by 2-oxoglutarate dehydrogenase E1 component: FKV68_19260. Then: 3-Carboxy-1-hydroxypropyl-ThPP + Enzyme N6-(lipoyl)lysine <=> [Dihydrolipoyllysine-residue succinyltransferase] S-succinyldihydrolipoyllysine + Thiamin diphosphate (R03316, EC 1.2.4.2). Catalysed by 2-oxoglutarate dehydrogenase E1 component: FKV68_19260. Alternatively: 2-Oxoglutarate + Enzyme N6-(lipoyl)lysine <=> [Dihydrolipoyllysine-residue succinyltransferase] S-succinyldihydrolipoyllysine + CO2 (R01700, EC 1.2.4.2). Catalysed by 2-oxoglutarate dehydrogenase E1 component: FKV68_19260.
(5) [Dihydrolipoyllysine-residue succinyltransferase] S-succinyldihydrolipoyllysine => Succinyl-CoA + Enzyme N6-(dihydrolipoyl)lysine. Succinyl-CoA + Enzyme N6-(dihydrolipoyl)lysine <=> CoA + [Dihydrolipoyllysine-residue succinyltransferase] S-succinyldihydrolipoyllysine (R02570, EC 2.3.1.61). Catalysed by 2-oxoglutarate dehydrogenase E2 component (dihydrolipoamide succinyltransferase): odhB (FKV68_19255).
(6) Enzyme N6-(dihydrolipoyl)lysine <=> Enzyme N6-(lipoyl)lysine. Enzyme N6-(dihydrolipoyl)lysine + NAD+ <=> Enzyme N6-(lipoyl)lysine + NADH + H+ (R07618, EC 1.8.1.4). Catalysed by dihydrolipoyl dehydrogenase: lpdA (FKV68_07805), lpdA (FKV68_18485), FKV68_19225.
(7) Succinyl-CoA <=> Succinate. ATP + Succinate + CoA <=> ADP + Orthophosphate + Succinyl-CoA (R00405, EC 6.2.1.5). Catalysed by succinyl-CoA synthetase alpha subunit: FKV68_08665, sucD (FKV68_19265); succinyl-CoA synthetase beta subunit: FKV68_08660, sucC (FKV68_19270).
(8) Succinate <=> Fumarate. Quinone + Succinate <=> Hydroquinone + Fumarate (R02164, EC 1.3.5.1). Catalysed by succinate dehydrogenase flavoprotein subunit: FKV68_19300; succinate dehydrogenase iron-sulfur subunit: FKV68_19295; succinate dehydrogenase cytochrome b subunit: sdhC (FKV68_19310); succinate dehydrogenase membrane anchor subunit: sdhD (FKV68_19305).
(9) Fumarate <=> (S)-Malate. (S)-Malate <=> Fumarate + H2O (R01082, EC 4.2.1.2). Catalysed by fumarate hydratase, class II: fumC (FKV68_10690).
(10) (S)-Malate <=> Oxaloacetate. (S)-Malate + NAD+ <=> Oxaloacetate + NADH + H+ (R00342, EC 1.1.1.37). Catalysed by malate dehydrogenase: mdh (FKV68_19275).

[Valine/isoleucine biosynthesis, pyruvate => valine / 2-oxobutanoate => isoleucine (module M00019, complete in this genome)]
(1) Pyruvate <=> (S)-2-Acetolactate. (S)-2-Acetolactate + CO2 <=> 2 Pyruvate (R00226, EC 2.2.1.6). Catalysed by acetolactate synthase I/II/III large subunit: FKV68_03280, FKV68_13900, FKV68_14435, FKV68_16605, FKV68_22335, FKV68_31320; acetolactate synthase I/III small subunit: ilvN (FKV68_13895).
(2) (S)-2-Acetolactate <=> 3-Hydroxy-3-methyl-2-oxobutanoic acid (R05071, EC 1.1.1.86). Catalysed by ketol-acid reductoisomerase: ilvC (FKV68_13560).
(3) 3-Hydroxy-3-methyl-2-oxobutanoic acid => (R)-2,3-Dihydroxy-3-methylbutanoate. (R)-2,3-Dihydroxy-3-methylbutanoate + NADP+ <=> 3-Hydroxy-3-methyl-2-oxobutanoic acid + NADPH + H+ (R04440, EC 1.1.1.86). Catalysed by ketol-acid reductoisomerase: ilvC.
* Alternative to steps 2-3: (S)-2-Acetolactate => (R)-2,3-Dihydroxy-3-methylbutanoate. (R)-2,3-Dihydroxy-3-methylbutanoate + NADP+ <=> (S)-2-Acetolactate + NADPH + H+ (R04439, EC 1.1.1.86). Catalysed by ketol-acid reductoisomerase: ilvC.
(4) (R)-2,3-Dihydroxy-3-methylbutanoate <=> 3-Methyl-2-oxobutanoic acid. (R)-2,3-Dihydroxy-3-methylbutanoate <=> 3-Methyl-2-oxobutanoic acid + H2O (R04441, EC 4.2.1.9). Catalysed by dihydroxy-acid dehydratase: ilvD (FKV68_17930).
(5) 3-Methyl-2-oxobutanoic acid <=> L-Valine. L-Valine + 2-Oxoglutarate <=> 3-Methyl-2-oxobutanoic acid + L-Glutamate (R01214, EC 2.6.1.42). Catalysed by branched-chain amino acid aminotransferase: FKV68_05300, FKV68_15070.
(6) New starting compound: 2-Oxobutanoate <=> (S)-2-Aceto-2-hydroxybutanoate. Pyruvate + 2-Oxobutanoate <=> (S)-2-Aceto-2-hydroxybutanoate + CO2 (R08648, EC 2.2.1.6). Catalysed by acetolactate synthase I/II/III large subunit: FKV68_03280, FKV68_13900, FKV68_14435, FKV68_16605, FKV68_22335, FKV68_31320; acetolactate synthase I/III small subunit: ilvN.
(7) (S)-2-Aceto-2-hydroxybutanoate <=> (R)-3-Hydroxy-3-methyl-2-oxopentanoate (R05069, EC 1.1.1.86). Catalysed by ketol-acid reductoisomerase: ilvC.
(8) (R)-3-Hydroxy-3-methyl-2-oxopentanoate => (R)-2,3-Dihydroxy-3-methylpentanoate. (R)-2,3-Dihydroxy-3-methylpentanoate + NADP+ <=> (R)-3-Hydroxy-3-methyl-2-oxopentanoate + NADPH + H+ (R05068, EC 1.1.1.86). Catalysed by ketol-acid reductoisomerase: ilvC.
(9) (R)-2,3-Dihydroxy-3-methylpentanoate <=> (S)-3-Methyl-2-oxopentanoic acid. (R)-2,3-Dihydroxy-3-methylpentanoate <=> (S)-3-Methyl-2-oxopentanoic acid + H2O (R05070, EC 4.2.1.9). Catalysed by dihydroxy-acid dehydratase: ilvD.
(10) (S)-3-Methyl-2-oxopentanoic acid <=> L-Isoleucine. L-Isoleucine + 2-Oxoglutarate <=> (S)-3-Methyl-2-oxopentanoic acid + L-Glutamate (R02199, EC 2.6.1.42). Catalysed by branched-chain amino acid aminotransferase: FKV68_05300, FKV68_15070.

[De novo purine biosynthesis, PRPP + glutamine => IMP (module M00048, complete in this genome)]
(1) 5-Phospho-alpha-D-ribose 1-diphosphate + L-Glutamine <=> 5-Phosphoribosylamine. 5-Phosphoribosylamine + Diphosphate + L-Glutamate <=> L-Glutamine + 5-Phospho-alpha-D-ribose 1-diphosphate + H2O (R01072, EC 2.4.2.14). Catalysed by amidophosphoribosyltransferase: FKV68_06065.
(2) 5-Phosphoribosylamine <=> 5'-Phosphoribosylglycinamide. ATP + 5-Phosphoribosylamine + Glycine <=> ADP + Orthophosphate + 5'-Phosphoribosylglycinamide (R04144, EC 6.3.4.13). Catalysed by phosphoribosylamine---glycine ligase: purD (FKV68_04655), purD (FKV68_23585).
(3) 5'-Phosphoribosylglycinamide <=> 5'-Phosphoribosyl-N-formylglycinamide. 10-Formyltetrahydrofolate + 5'-Phosphoribosylglycinamide <=> Tetrahydrofolate + 5'-Phosphoribosyl-N-formylglycinamide (R04325, EC 2.1.2.2). Catalysed by phosphoribosylglycinamide formyltransferase 1: FKV68_06360.
(4) 5'-Phosphoribosyl-N-formylglycinamide <=> 2-(Formamido)-N1-(5'-phosphoribosyl)acetamidine. ATP + 5'-Phosphoribosyl-N-formylglycinamide + L-Glutamine + H2O <=> ADP + Orthophosphate + 2-(Formamido)-N1-(5'-phosphoribosyl)acetamidine + L-Glutamate (R04463, EC 6.3.5.3). Catalysed by phosphoribosylformylglycinamidine synthase subunit PurS: purS (FKV68_10255); phosphoribosylformylglycinamidine synthase subunit PurQ / glutaminase: purQ (FKV68_10260); phosphoribosylformylglycinamidine synthase subunit PurL: purL (FKV68_10290).
(5) 2-(Formamido)-N1-(5'-phosphoribosyl)acetamidine <=> Aminoimidazole ribotide. ATP + 2-(Formamido)-N1-(5'-phosphoribosyl)acetamidine <=> ADP + Orthophosphate + Aminoimidazole ribotide (R04208, EC 6.3.3.1). Catalysed by phosphoribosylformylglycinamidine cyclo-ligase: FKV68_06365.
(6) Aminoimidazole ribotide <=> 5-Carboxyamino-1-(5-phospho-D-ribosyl)imidazole. ATP + Aminoimidazole ribotide + HCO3- <=> ADP + Orthophosphate + 5-Carboxyamino-1-(5-phospho-D-ribosyl)imidazole (R07404, EC 6.3.4.18). Catalysed by 5-(carboxyamino)imidazole ribonucleotide synthase: FKV68_17710.
(7) 5-Carboxyamino-1-(5-phospho-D-ribosyl)imidazole <=> 1-(5-Phospho-D-ribosyl)-5-amino-4-imidazolecarboxylate (R07405, EC 5.4.99.18). Catalysed by 5-(carboxyamino)imidazole ribonucleotide mutase: purE (FKV68_17705).
(8) 1-(5-Phospho-D-ribosyl)-5-amino-4-imidazolecarboxylate <=> 1-(5'-Phosphoribosyl)-5-amino-4-(N-succinocarboxamide)-imidazole. ATP + 1-(5-Phospho-D-ribosyl)-5-amino-4-imidazolecarboxylate + L-Aspartate <=> ADP + Orthophosphate + 1-(5'-Phosphoribosyl)-5-amino-4-(N-succinocarboxamide)-imidazole (R04591, EC 6.3.2.6). Catalysed by phosphoribosylaminoimidazole-succinocarboxamide synthase: FKV68_10250.
(9) 1-(5'-Phosphoribosyl)-5-amino-4-(N-succinocarboxamide)-imidazole <=> 1-(5'-Phosphoribosyl)-5-amino-4-imidazolecarboxamide. 1-(5'-Phosphoribosyl)-5-amino-4-(N-succinocarboxamide)-imidazole <=> Fumarate + 1-(5'-Phosphoribosyl)-5-amino-4-imidazolecarboxamide (R04559, EC 4.3.2.2). Catalysed by adenylosuccinate lyase: FKV68_10220.
